De Novo Triacylglycerol Biosynthesis TG(20:1(11Z)/20:4(8Z,11Z,14Z,17Z)/20:2(11Z,14Z)) (SMP0140969)

Organism: Mus musculus
Category: Metabolite Pathway / Metabolic

Description:
A triglyceride (TG, triacylglycerol, TAG, or triacylglyceride) is an ester derived from glycerol and three fatty acids. Triglycerides are the main constituents of body fat in humans and other animals, as well as vegetable fat. They are also present in the blood to enable the bidirectional transference of adipose fat and blood glucose from the liver, and are a major component of human skin oils. (Wikipedia) De novo biosynthesis of triglycerides is also known as the phosphatidic acid pathway, and it is mainly associated with the liver and adipose tissue. All membrane-localized enzymes are coloured dark green in the image. First, dihydroxyacetone phosphate (or glycerone phosphate) from glycolysis is used by the cytosolic enzyme glycerol-3-phosphate dehydrogenase [NAD(+)] to synthesize sn-glycerol 3-phosphate. Second, the mitochondrial outer membrane enzyme glycerol-3-phosphate acyltransferase esterifies an acyl-group to the sn-1 position of sn-glycerol 3-phosphate to form 1-acyl-sn-glycerol 3-phosphate (lysophosphatidic acid or LPA). The next three steps are localized to the endoplasmic reticulum membrane. The enzyme 1-acyl-sn-glycerol-3-phosphate acyltransferase converts LPA into phosphatidic acid (1,2-diacyl-sn-glycerol 3-phosphate) by esterifying an acyl-group to the sn-2 position of the glycerol backbone. Next, magnesium-dependent phosphatidate phosphatase catalyzes the conversion of phosphatidic acid into diacylglycerol. Last, the enzyme diacylglycerol O-acyltransferase synthesizes triacylglycerol from diacylglycerol and a fatty acyl-CoA.

Reactions among these elements:
1. Dihydroxyacetone phosphate + NADH => Glycerol 3-phosphate + NAD; catalysed by Glycerol-3-phosphate dehydrogenase [NAD(+)], cytoplasmic (Gpd1)
2. Gondoyl-CoA + Glycerol 3-phosphate => Coenzyme A + LysoPA(20:1(11Z)/0:0); catalysed by Glycerol-3-phosphate acyltransferase (Gpam)
3. LysoPA(20:1(11Z)/0:0) + Eicosatetraenoyl-CoA => Coenzyme A + PA(20:1(11Z)/20:4(8Z,11Z,14Z,17Z)); catalysed by 1-Acyl-sn-glycerol-3-phosphate acyltransferase (Agpat2)
4. PA(20:1(11Z)/20:4(8Z,11Z,14Z,17Z)) + Water => DG(20:1(11Z)/20:4(8Z,11Z,14Z,17Z)/0:0) + Phosphate; catalysed by Phosphatidate phosphatase (Lpin1)
5. DG(20:1(11Z)/20:4(8Z,11Z,14Z,17Z)/0:0) + Eicosadienoyl-CoA => TG(20:1(11Z)/20:4(8Z,11Z,14Z,17Z)/20:2(11Z,14Z)) + Coenzyme A; catalysed by Diacylglycerol O-acyltransferase

Proteins:
Glycerol-3-phosphate dehydrogenase [NAD(+)], cytoplasmic (Gpd1, P13707); Glycerol-3-phosphate dehydrogenase [NAD(+)], cytoplasmic (Gpd1, Q5DTS5); Glycerol-3-phosphate acyltransferase; 1-acyl-sn-glycerol-3-phosphate acyltransferase

Genes in the diagram:
Gpam, Agpat1, Lpin1, Dgat1

Metabolites:
Coenzyme A; DG(20:1(11Z)/20:4(8Z,11Z,14Z,17Z)/0:0); Dihydroxyacetone phosphate; Eicosadienoyl-CoA; Eicosatetraenoyl-CoA; Glycerol 3-phosphate; Gondoyl-CoA; Hydrogen Ion; LysoPA(20:1(11Z)/0:0); NAD; NADH; PA(20:1(11Z)/20:4(8Z,11Z,14Z,17Z)); Phosphate; TG(20:1(11Z)/20:4(8Z,11Z,14Z,17Z)/20:2(11Z,14Z)); Water

References:
PMID 3027100, PMID 3755721, PMID 3015943, PMID 1721057, PMID 16682971, PMID 16141072, PMID 9299423, PMID 14656967, PMID 15367102, PMID 11792863, PMID 11138012, PMID 9789033